Glycine, serine, alanine, and threonine metabolism in Escherichia coli KTE113
Subsystem of AGORA2 Escherichia coli KTE113, a genome-scale metabolic model of Escherichia coli KTE113, version 2.01. It holds 24 reactions and 43 genes.

1. O3-Acetyl-L-serine acetate-lyase (adding 3,4-dihydroxypyridin-1-yl) (ALSAR)
   3,4-Dihydroxypyridine + O-Acetyl-L-serine <=> 3-(3,4-Dihydroxypyridin-1-yl)-L-alanine + Acetate + 2 H+  (cytosol)
   Genes: WP_000066002.1 or WIE_RS07125

2. aspartate kinase, irreversible (ASPKi)
   L-aspartate + ATP => 4-Phospho-L-aspartate + ADP  (cytosol)
   Genes: 1169377.3.277.peg or 1169377.3.4472.peg or 1169377.3.4563.peg

3. aspartate-semialdehyde dehydrogenase (ASAD), EC 1.2.1.11
   L-Aspartate 4-semialdehyde + NADP+ + phosphate <=> 4-Phospho-L-aspartate + H+ + NADPH  (cytosol)
   Genes: 1169377.3.3915_2.peg

4. Choline sulfate sulfohydrolase (CHOLSH), EC 3.1.6.6
   Choline sulfate + H2O => Choline + H+ + sulfate  (cytosol)
   Genes: WIE_RS03360

5. choline dehydrogenase (CHOLD), EC 1.1.1.-, 1.1.1.1
   Choline + NAD+ => betaine aldehyde + H+ + NADH  (cytosol)
   Genes: (WIE_RS20425 or WP_001159126.1) or (WIE_RS18520 or WIE_RS03855 or WP_000234751.1 or WIE_RS02355 or WP_000737378.1 or WIE_RS14610 or WIE_RS20355 or WIE_RS15455 or WP_001058819.1 or WIE_RS22660)

6. betaine-aldehyde dehydrogenase (BETALDHx), EC 1.2.1.8
   betaine aldehyde + H2O + NAD+ => glycine betaine + 2 H+ + NADH  (cytosol)
   Genes: WIE_RS20420

7. betaine-aldehyde dehydrogenase (BETALDHy), EC 1.2.1.8
   betaine aldehyde + H2O + NADP+ => glycine betaine + 2 H+ + NADPH  (cytosol)
   Genes: WIE_RS20420

8. homoserine dehydrogenase (NADH) (HSDx), EC 1.1.1.3
   L-homoserine + NAD+ <=> L-Aspartate 4-semialdehyde + H+ + NADH  (cytosol)
   Genes: 1169377.3.277_1.peg or 1169377.3.4472_1.peg

9. homoserine dehydrogenase (NADPH) (HSDy), EC 1.1.1.3
   L-homoserine + NADP+ <=> L-Aspartate 4-semialdehyde + H+ + NADPH  (cytosol)
   Genes: 1169377.3.277.peg or 1169377.3.4472.peg

10. homoserine kinase (HSK), EC 2.7.1.39
   ATP + L-homoserine => ADP + H+ + O-phosphonato-L-homoserine(2-)  (cytosol)
   Genes: 1169377.3.278_6.peg

11. Threonine Synthase (THRS), EC 4.2.3.1
   H2O + O-phosphonato-L-homoserine(2-) => phosphate + L-threonine  (cytosol)
   Genes: 1169377.3.279.peg

12. Threonine aldolase (THRAi)
   L-threonine => Acetaldehyde + Glycine  (cytosol)
   Genes: 1169377.3.1276.peg

13. glycine-cleavage complex (GCCa), EC 1.4.4.2
   Glycine + H+ + Lipoylprotein => S-Aminomethyldihydrolipoylprotein + CO2  (cytosol)
   Genes: WIE_RS07515

14. glycine cleavage complex (GCCb), EC 2.1.2.10
   S-Aminomethyldihydrolipoylprotein + 5,6,7,8-Tetrahydrofolate => Dihydrolipolprotein + 5,10-Methylenetetrahydrofolate + Ammonium  (cytosol)
   Genes: (WIE_RS07505 and WIE_RS07510) or (WP_001028626.1 or WIE_RS09595)

15. glycine-cleavage complex (GCCc), EC 1.8.1.4
   Dihydrolipolprotein + NAD+ => H+ + Lipoylprotein + NADH  (cytosol)
   Genes: WIE_RS21330 or (WIE_RS07510 and WIE_RS07515) or unknown genes and WIE_RS07510)

16. Glycine Hydroxymethyltransferase, Reversible (GHMT2r), EC 2.1.2.1
   L-serine + 5,6,7,8-Tetrahydrofolate <=> Glycine + H2O + 5,10-Methylenetetrahydrofolate  (cytosol)
   Genes: 1169377.3.2991.peg

17. glycine C-acetyltransferase (GLYAT), EC 2.3.1.29
   Acetyl-CoA + Glycine <=> L-2-amino-3-oxobutanoic acid + CoA  (cytosol)
   Genes: 1169377.3.3446_5.peg or 1169377.3.4125_4.peg

18. L-threonine dehydrogenase (THRD), EC 1.1.1.103
   NAD+ + L-threonine => L-2-amino-3-oxobutanoic acid + H+ + NADH  (cytosol)
   Genes: 1169377.3.4124.peg

19. L-Threonine Deaminase (THRD_L), EC 4.3.1.19
   L-threonine => 2-Oxobutanoate + Ammonium  (cytosol)
   Genes: 1169377.3.3598_2.peg or 1169377.3.4284_3.peg

20. O-carbamoyl-L-serine ammonia-lyase (decarboxylating; pyruvate-forming) (OCSERAL)
   H2O + H+ + O-Carbamoyl-L-serine <=> CO2 + 2 Ammonium + Pyruvate  (cytosol)
   Genes: WP_000626404.1

21. 3-Phospho-D-glycerateNAD+ 2-oxidoreductase (PGCDr), EC 1.1.1.95
   3-Phospho-D-glycerate + NAD+ <=> 3-phosphonatooxypyruvate(3-) + H+ + NADH  (cytosol)
   Genes: 1169377.3.3254.peg

22. Phosphoserine Transaminase (PSERT), EC 2.6.1.52
   3-phosphonatooxypyruvate(3-) + L-glutamate => 2-Oxoglutarate + O-Phospho-L-serine  (cytosol)
   Genes: 1169377.3.1321_2.peg

23. Phosphoserine Phosphatase (L-Serine) (PSP_L), EC 3.1.3.3
   H2O + O-Phospho-L-serine => phosphate + L-serine  (cytosol)
   Genes: 1169377.3.258_4.peg

24. d_Serine deaminase (SERD_D), EC 4.3.1.18
   D-serine => Ammonium + Pyruvate  (cytosol)
   Genes: WIE_RS10145 or WP_000426396.1

Genes: WP_000066002.1, WIE_RS07125, 1169377.3.3915_2.peg, 1169377.3.277.peg, 1169377.3.4472.peg, 1169377.3.4563.peg, WIE_RS20420, WIE_RS20425, WP_001159126.1, WIE_RS18520, WIE_RS03855, WP_000234751.1, WIE_RS02355, WP_000737378.1, WIE_RS14610, WIE_RS20355, WIE_RS15455, WP_001058819.1, WIE_RS22660, WIE_RS03360, WIE_RS07515, WIE_RS07505, WIE_RS07510, WP_001028626.1, WIE_RS09595, WIE_RS21330, 1169377.3.2991.peg, 1169377.3.3446_5.peg, 1169377.3.4125_4.peg, 1169377.3.277_1.peg, 1169377.3.4472_1.peg, 1169377.3.278_6.peg, WP_000626404.1, 1169377.3.3254.peg, 1169377.3.1321_2.peg, 1169377.3.258_4.peg, WIE_RS10145, WP_000426396.1, 1169377.3.1276.peg, 1169377.3.4124.peg, 1169377.3.3598_2.peg, 1169377.3.4284_3.peg, 1169377.3.279.peg